One subsystem of blankName (saracardoso/Metabolic_Models), a genome-scale metabolic model of Homo sapiens: 6 reactions and 13 genes.

reaction | equation | compartment | EC | gene rule | PMID
MAR06509 | FAD + H2O -> AMP + FMN + 2 H+ | cytosol | 3.6.1.9, 3.6.1.18 | ENPP3 or ENPP1 | 11579996, 11946484, 1315502, 5636362, 8881717, 9211338 Closed in the default model.
MAR06507 | FMN + H2O -> Pi + riboflavin | cytosol | 3.1.3.2 | ACP3 or ACP5 or ACP4 or ACP1 or PXYLP1 or ACP6 or ACP7 | 12623014, 14630025 Closed in the default model.
MAR06506 | ATP + riboflavin -> ADP + FMN + H+ | cytosol | 2.7.1.26 | RFK | 12623014, 14630025
MAR06508 | ATP + FMN + H+ -> FAD + PPi | cytosol | 2.7.7.2 | FLAD1 or LENEP | 16643857, 2157358, 6298797
MAR06510 | FAD + H+ + NADH -> FADH2 + NAD+ | cytosol | 1.5.1.38 | - | 10620517 Closed in the default model.
MAR06511 | FAD + H+ + NADPH -> FADH2 + NADP+ | cytosol | 1.5.1.30 | BLVRB | 10620517 Closed in the default model.

Subsystem: Riboflavin metabolism